One subsystem of iCfel (maureencarey/paradigm), a genome-scale metabolic model of an organism or community that the file does not name: 3 reactions.
The model file names no subsystems; reactions are grouped by the subsystem or pathway that their identifiers have in BiGG, VMH, KEGG or MetaCyc, so a group may be only a fragment of its pathway.

1. 1-9-Octadecenoyl-sn-glycerol-3-phosphate O-acyltransferase (16:0) (ACP Substrate)
   1-octadec-9-enoyl-sn-glycerol 3-phosphate + Palmitoyl-ACP (n-C16:0ACP) → Acyl carrier protein + 1-(9Z)-octadecenoyl,2-hexadecanoyl-sn-glycerol 3-phosphate  (cytoplasm)

2. CDP-diacylglycerol synthase (18:1(9Z)/16:0)
   CTP + H+ + 1-(9Z)-octadecenoyl,2-hexadecanoyl-sn-glycerol 3-phosphate → CDP-1-(11Z)-octadecenoyl,2-hexadecanoyl-sn-glycerol + Diphosphate  (cytoplasm)

3. 1-9-Octadecenoyl-sn-glycerol-3-phosphate O-acyltransferase (16:1(9Z)) (ACP Substrate)
   1-octadec-9-enoyl-sn-glycerol 3-phosphate + Cis-hexadec-9-enoyl-[acyl-carrier protein] (n-C16:1) → Acyl carrier protein + 1-(9Z)-octadecenoyl,2-(9Z)-hexadecenoyl-sn-glycerol 3-phosphate  (cytoplasm)

Subsystem: Phosphoglycerolipid metabolism